One subsystem of 1290427.3 (emmamglass/PATHGENN), a genome-scale metabolic model of Rickettsia prowazekii str. NMRC Madrid E: 4 reactions and 6 genes.
The model file names no subsystems; reactions are grouped by the subsystem or pathway that their identifiers have in BiGG, VMH, KEGG or MetaCyc, so a group may be only a fragment of its pathway.
Gene identifiers with a prefix, such as colw:A3Q33_18170, appear to be sequence matches in KEGG and can belong to other species.

reaction | equation | compartment | EC | gene rule | PMID
Nad+ Oxidoreductase | NAD + Formate -> NADH + CO2 | cytosol | 1.17.1.9, 1.2.1.2 | colw:A3Q33_18170 | -
Aminomethyltransferase | Glycine + NAD + Tetrahydrofolate <-> NADH + CO2 + NH3 + 5-10-Methylenetetrahydrofolate | cytosol | 1.4.4.2, 1.8.1.4, 2.1.2.10 | rpr:RP805 or hwa:HQ_3112A or rpo:MA1_02235 | -
(R)-3-Hydroxybutanoyl-CoA:NADP+ oxidoreductase | (R)-3-Hydroxybutanoyl-CoA + NADP <-> NADPH + H+ + Acetoacetyl-CoA | cytosol | 1.1.1.36 | rpr:RP035 | -
(S)-2-Hydroxy-Acid Oxidase | Glycolate + O2 -> H2O2 + Glyoxalate | cytosol | 1.1.3.15 | brn:D1F64_04250 | -

Genes: colw:A3Q33_18170, rpr:RP805, hwa:HQ_3112A, rpo:MA1_02235, rpr:RP035, brn:D1F64_04250

Subsystem: Glyoxylate and dicarboxylate metabolism